One subsystem of Oscillatoria-nigro-viridis (paromita98/RECONSTRUCTION-OF-GENOME-SCALE-METABOLIC-MODEL), a genome-scale metabolic model of an organism or community that the file does not name: 5 reactions and 3 genes.

reaction | equation | compartment | EC | gene rule | PMID
L-Ornithine:2-oxo-acid aminotransferase | 2-Oxoglutarate + Ornithine <-> L-Glutamate + L-Glutamate5-semialdehyde | cytosol | 2.6.1.13 | - | -
ATP:L-glutamate 5-phosphotransferase | ATP + L-Glutamate <-> ADP + L-Glutamyl 5-phosphate | cytosol | 2.7.2.11 | NC_019729_1_932798_931707 | -
L-glutamate-5-semialdehyde:NADP+ 5-oxidoreductase (phosphorylating) | H+ + NADPH + L-Glutamyl 5-phosphate -> Phosphate + NADP + L-Glutamate5-semialdehyde | cytosol | 1.2.1.41 | NC_019729_1_1738316_1739470 or NC_019729_1_6005033_6003804 | -
L-ornithine:2-oxoglutarate aminotransferase | 2-Oxoglutarate + Ornithine -> H2O + H+ + L-Glutamate + 3,4-Dihydro-2H-Pyrrole-2-carboxylate | cytosol | 2.6.1.13 | - | -
(S)-4-Amino-5-oxopentanoate:NADP+ 5-oxidoreductase | NADPH + L-Glutamyl 1-phosphate -> Phosphate + NADP + L-Glutamate1-semialdehyde | cytosol | 1.2.1.41 | NC_019729_1_1738316_1739470 or NC_019729_1_6005033_6003804 | -

Subsystem: L-ornithine biosynthesis II